# Mycolic acid biosynthesis - Verrucosispora sp. TAA-831
KEGG pathway vet00074
Organism: Verrucosispora sp. TAA-831 (Prokaryotes > Bacteria > Actinomycetota > Micromonospora)
Derived from the reference map by orthology, which does not show that the pathway is active here.
Only part of this genome's gene assignments is listed here.
Class: Metabolism > Lipid metabolism

[Reactions]
  Long-chain trans-2-enoyl-[acyl-carrier protein] => Long-chain acyl-[acyl-carrier protein]. Long-chain acyl-[acyl-carrier protein] + NAD+ <=> Long-chain trans-2-enoyl-[acyl-carrier protein] + NADH + H+ (R13261, EC 1.3.1.118). Catalysed by meromycolic acid enoyl-[acyl-carrier protein] reductase: fabI (ACQVFL_21225).
  Very-long-chain trans-2-enoyl-[acyl-carrier protein] => Very-long-chain acyl-[acyl-carrier protein]. Very-long-chain acyl-[acyl-carrier protein] + NAD+ <=> Very-long-chain trans-2-enoyl-[acyl-carrier protein] + NADH + H+ (R13265, EC 1.3.1.118). Catalysed by meromycolic acid enoyl-[acyl-carrier protein] reductase: fabI.
  Ultra-long-chain mono-unsaturated trans-2-enoyl-[acyl-carrier protein] => Ultra-long-chain mono-unsaturated acyl-[acyl-carrier protein]. Ultra-long-chain mono-unsaturated acyl-[acyl-carrier protein] + NAD+ <=> Ultra-long-chain mono-unsaturated trans-2-enoyl-[acyl-carrier protein] + NADH + H+ (R13269, EC 1.3.1.118). Catalysed by meromycolic acid enoyl-[acyl-carrier protein] reductase: fabI.
  Ultra-long-chain di-unsaturated trans-2-enoyl-[acyl-carrier protein] => Ultra-long-chain di-unsaturated acyl-[acyl-carrier protein]. Ultra-long-chain di-unsaturated acyl-[acyl-carrier protein] + NAD+ <=> Ultra-long-chain di-unsaturated trans-2-enoyl-[acyl-carrier protein] + NADH + H+ (R13273, EC 1.3.1.118). Catalysed by meromycolic acid enoyl-[acyl-carrier protein] reductase: fabI.
  Apo-[acyl-carrier protein] => Acyl-carrier protein. CoA + Apo-[acyl-carrier protein] <=> Adenosine 3',5'-bisphosphate + Acyl-carrier protein (R01625, EC 2.7.8.7). Catalysed by enterobactin synthetase component D / holo-[acyl-carrier protein] synthase: ACQVFL_19845.
